One subsystem of AGORA2 Mycobacterium abscessus 5S 0422, a genome-scale metabolic model of Mycobacterium abscessus 5S 0422, version 2.01: 11 reactions and 17 genes.
Reactions are grouped by the subsystem they have in other AGORA2 strains.

reaction | equation | compartment | EC | gene rule | PMID
Formate Dehydrogenase | Formate + NAD+ → CO2 + NADH | cytoplasm | 1.2.1.2 | HK05_RS18250 or HK05_RS22235 or HK05_RS18255 | -
Glyoxylate synthase, reversible | CoA + H+ + L-malate ⇌ Acetyl-CoA + glyoxylate + H2O | cytoplasm | 2.3.3.9 | 1001731.3.945_45.peg | -
Glyoxylate Oxidase | glyoxylate + H2O + NAD+ → 2 H+ + NADH + oxalate(2-) | cytoplasm | - | HK05_RS13220 or HK05_RS01820 or HK05_RS12640 or HK05_RS22905 or HK05_RS03375 or HK05_RS01240 or HK05_RS20145 or HK05_RS21770 or HK05_RS01530 or HK05_RS22350 | -
Phosphoglycolate Phosphatase | 2-phosphonatoglycolate(3-) + H2O → glycolate + phosphate | cytoplasm | 3.1.3.18 | HK05_RS17150 | -
Glycolate oxidase | glycolate + O2 → glyoxylate + Hydrogen peroxide | cytoplasm | 1.1.3.15 | HK05_RS19285 and unknown gene | -
Glycolate oxidase | glycolate + Ubiquinone-8 → glyoxylate + Ubiquinol-8 | cytoplasm | 1.1.3.15 | unknown genes and HK05_RS19285 | -
Glycolate oxidase | glycolate + Menaquinone 8 → glyoxylate + Menaquinol 8 | cytoplasm | 1.1.3.15 | HK05_RS19285 and unknown genes | -
Glycolate oxidase | 2-Demethylmenaquinone 8 + glycolate → 2-Demethylmenaquinol 8 + glyoxylate | cytoplasm | 1.1.3.15 | HK05_RS19285 and unknown genes | -
(R,R)-tartrate carboxy-lyase (D-glycerate-forming) | H+ + L-tartrate ⇌ CO2 + D-glycerate | cytoplasm | 4.1.1.73 | HK05_RS02130 and HK05_RS02130 | -
tartrate dehydrogenase | NAD+ + L-tartrate ⇌ H+ + NADH + Oxaloglycolate | cytoplasm | 1.1.1.93 | HK05_RS02130 and HK05_RS02130 | -
meso-Tartaric acid:NAD+ oxidoreductase | NAD+ + meso-Tartrate ⇌ H+ + NADH + Oxaloglycolate | cytoplasm | 1.1.1.93 | HK05_RS02130 and HK05_RS02130 | -

Genes: HK05_RS18250, HK05_RS22235, HK05_RS18255, HK05_RS13220, HK05_RS01820, HK05_RS12640, HK05_RS22905, HK05_RS03375, HK05_RS01240, HK05_RS20145, HK05_RS21770, HK05_RS01530, HK05_RS22350, 1001731.3.945_45.peg, HK05_RS19285, HK05_RS17150, HK05_RS02130

Subsystem: Glyoxylate and dicarboxylate metabolism